Phosphonate and phosphinate metabolism in an organism or community that the file does not name
Subsystem of SRR9220405.asm1 (Gibbons-Lab/2021_microbiome_course_data), a genome-scale metabolic model of an organism or community that the file does not name. It holds 3 reactions and 1 gene.
The model file names no subsystems; reactions are grouped by the subsystem or pathway that their identifiers have in BiGG, VMH, KEGG or MetaCyc, so a group may be only a fragment of its pathway.

reaction | equation | compartment | EC | gene rule | PMID
AEPTA: 2 aminoethylphosphonate pyruvate transaminase | 2-Aminoethylphosphonate + Pyruvate ⇌ L-Alanine + Phosphonoacetaldehyde + H+ | cytosol | - | - | -
PALDO2: Phosphonoaldehyde dehydrogenase   NADH | NADH + O2 + Phosphonoacetaldehyde ⇌ H2O + NAD+ + Phosphonoacetate | cytosol | - | - | -
PHNACH: Phosphonoacetate hydrolase | H2O + Phosphonoacetate → Acetate + Phosphate | cytosol | - | k141_59_98 | -